AGORA2 Escherichia coli 55989: Tetrahydrobiopterin metabolism
Organism: Escherichia coli 55989
3 reactions and 2 genes.

1. 6, 7-Dihydropteridine Reductase (DHPR), EC 1.5.1.34
   6,7-dihydrobiopterin + H+ + NADH → NAD+ + 5,6,7,8-tetrahydrobiopterin  (cytosol)
   Genes: EC55989_RS02880

2. GTP Cyclohydrolase I (GTPCI), EC 3.5.4.16
   GTP + H2O → 7,8-dihydroneopterin 3-triphosphate(4-) + Formate + H+  (cytosol)
   Genes: 585055.8.2444_1.peg

3. NADPH:6, 7-Dihydropteridine Oxidoreductase Ec:1.5.1.34 (r0398)
   6,7-dihydrobiopterin + H+ + NADPH → NADP+ + 5,6,7,8-tetrahydrobiopterin  (cytosol)
   Genes: EC55989_RS02880

Genes: EC55989_RS02880, 585055.8.2444_1.peg